Thiamine metabolism in Mycoplasmoides pneumoniae FH
Subsystem of 722438.5 (emmamglass/PATHGENN), a genome-scale metabolic model of Mycoplasmoides pneumoniae FH. It holds 3 reactions and 3 genes.
The model file names no subsystems; reactions are grouped by the subsystem or pathway that their identifiers have in BiGG, VMH, KEGG or MetaCyc, so a group may be only a fragment of its pathway.
The model names genes by KEGG entries, such as psuu:Psuf_007680. These are probably homologs, not this organism's own genes.

- H2O + TPP <-> Phosphate + H+ + Thiamine phosphate in the cytosol. Thiamin Diphosphate Phosphohydrolase (EC 3.6.1.15), encoded by psuu:Psuf_007680 or mpn:MPN249.
- Thiamine phosphate + H2O -> Thiamin + Phosphate + H+ in the cytosol. Rxnqt-4191.D (EC 3.1.3.-, 3.1.3.100, 3.1.3.2), encoded by psuu:Psuf_007680 or mpn:MPN249.
- ADP + Thiamine phosphate -> ATP + Thiamin in the cytosol. ATP:thiamine phosphotransferase (EC 2.7.1.89), encoded by mict:FIU95_11690.